bin_151 (hariszaf/microbetag): Starch and sucrose metabolism
Organism: an organism or community that the file does not name
7 reactions and 10 genes.
The model file names no subsystems; reactions are grouped by the subsystem or pathway that their identifiers have in BiGG, VMH, KEGG or MetaCyc, so a group may be only a fragment of its pathway.

- H2O + Maltose => 2 D-Glucose in the cytosol. maltose glucohydrolase (EC 3.2.1.20), encoded by bin_151.peg.1623.
- TRHL + Phosphate <=> beta-D-Glucose 1-phosphate + D-Glucose in the cytosol. alpha,alpha-Trehalose:orthophosphate beta-D-glucosyltransferase (EC 2.4.1.64), encoded by bin_151.peg.1020.
- Phosphate + Maltose <=> D-Glucose + beta-D-Glucose 1-phosphate in the cytosol. Maltose:phosphate 1-beta-D-glucosyltransferase (EC 2.4.1.8), encoded by bin_151.peg.555 or bin_151.peg.1023 or bin_151.peg.1020.
- beta-D-Glucose 1-phosphate <=> beta-D-Glucose 6-phosphate in the cytosol. beta-D-Glucose 1-phosphate 1,6-phosphomutase (EC 5.4.2.6), encoded by bin_151.peg.431 or bin_151.peg.803.
- ATP + Glucose-1-phosphate => ADPglucose + PPi in the cytosol. ATP:alpha-D-glucose-1-phosphate adenylyltransferase (EC 2.7.7.27), encoded by bin_151.peg.1025 and bin_151.peg.1024.
- Trehalose 6-phosphate + H2O => Phosphate + TRHL in the cytosol. Trehalose-6-phosphate phosphohydrolase (EC 3.1.3.12), encoded by bin_151.peg.1424.
- CELB + H2O => 2 D-Glucose in the cytosol. cellobiose glucohydrolase (EC 3.2.1.21, 3.2.1.74), encoded by bin_151.peg.11.